A KEGG organism pathway
Organism: Allorhizobium ampelinum (Prokaryotes > Bacteria > Alphaproteobacteria > Allorhizobium) (part 1 of 9)
The steps and any description are KEGG's general ones. This genome's genes are matched to them by orthology.

[Reaction sequence 1]
Step 1: Acetyl-[acyl-carrier protein] + Malonyl-[acyl-carrier protein] <=> Acetoacetyl-[acp]. Acetyl-[acyl-carrier protein] + Malonyl-[acyl-carrier protein] <=> Acetoacetyl-[acp] + CO2 + Acyl-carrier protein (R04355, EC 2.3.1.179, 2.3.1.41). Catalysed by 3-oxoacyl-[acyl-carrier-protein] synthase I: fabB (Avi_0180); 3-oxoacyl-[acyl-carrier-protein] synthase II: fabF (Avi_1531), Avi_2033, fabF (Avi_2035).
Step 2: Acetoacetyl-[acp] <=> (3R)-3-Hydroxybutanoyl-[acyl-carrier protein]. (3R)-3-Hydroxybutanoyl-[acyl-carrier protein] + NADP+ <=> Acetoacetyl-[acp] + NADPH + H+ (R04533, EC 1.1.1.100). Catalysed by 3-oxoacyl-[acyl-carrier protein] reductase: Avi_1391, fabG (Avi_1528), Avi_5308, Avi_5877, Avi_5878.
Step 3: (3R)-3-Hydroxybutanoyl-[acyl-carrier protein] <=> But-2-enoyl-[acyl-carrier protein]. (3R)-3-Hydroxybutanoyl-[acyl-carrier protein] <=> But-2-enoyl-[acyl-carrier protein] + H2O (R04428, EC 4.2.1.59). Catalysed by 3-hydroxyacyl-[acyl-carrier protein] dehydratase / trans-2-decenoyl-[acyl-carrier protein] isomerase: fabA (Avi_0181); 3-hydroxyacyl-[acyl-carrier-protein] dehydratase: Avi_2030, fabZ (Avi_2514).
Step 4: But-2-enoyl-[acyl-carrier protein] <=> Butyryl-[acp]. Butyryl-[acp] + NAD+ <=> But-2-enoyl-[acyl-carrier protein] + NADH + H+ (R04429, EC 1.3.1.9). Catalysed by enoyl-[acyl-carrier protein] reductase I: fabI (Avi_0179), fabI (Avi_1021). Alternatively: Butyryl-[acp] + NADP+ <=> But-2-enoyl-[acyl-carrier protein] + NADPH + H+ (R04430, EC 1.3.1.10). Catalysed by enoyl-[acyl-carrier protein] reductase I: fabI.
Step 5: Butyryl-[acp] + Malonyl-[acyl-carrier protein] <=> 3-Oxohexanoyl-[acp]. Butyryl-[acp] + Malonyl-[acyl-carrier protein] <=> 3-Oxohexanoyl-[acp] + CO2 + Acyl-carrier protein (R04952, EC 2.3.1.179, 2.3.1.41). Catalysed by 3-oxoacyl-[acyl-carrier-protein] synthase I: fabB; 3-oxoacyl-[acyl-carrier-protein] synthase II: fabF, Avi_2033.
Step 6: 3-Oxohexanoyl-[acp] <=> (3R)-3-Hydroxyhexanoyl-[acyl-carrier protein]. (3R)-3-Hydroxyhexanoyl-[acyl-carrier protein] + NADP+ <=> 3-Oxohexanoyl-[acp] + NADPH + H+ (R04953, EC 1.1.1.100). Catalysed by 3-oxoacyl-[acyl-carrier protein] reductase: Avi_1391, fabG, Avi_5308, Avi_5877, Avi_5878.
Step 7: (3R)-3-Hydroxyhexanoyl-[acyl-carrier protein] <=> trans-Hex-2-enoyl-[acp]. (3R)-3-Hydroxyhexanoyl-[acyl-carrier protein] <=> trans-Hex-2-enoyl-[acp] + H2O (R04954, EC 4.2.1.59). Catalysed by 3-hydroxyacyl-[acyl-carrier protein] dehydratase / trans-2-decenoyl-[acyl-carrier protein] isomerase: fabA; 3-hydroxyacyl-[acyl-carrier-protein] dehydratase: Avi_2030, fabZ.
Step 8: trans-Hex-2-enoyl-[acp] <=> Hexanoyl-[acp]. Hexanoyl-[acp] + NAD+ <=> trans-Hex-2-enoyl-[acp] + NADH + H+ (R04955, EC 1.3.1.9). Catalysed by enoyl-[acyl-carrier protein] reductase I: fabI. Alternatively: Hexanoyl-[acp] + NADP+ <=> trans-Hex-2-enoyl-[acp] + NADPH + H+ (R04956, EC 1.3.1.10). Catalysed by enoyl-[acyl-carrier protein] reductase I: fabI.
Step 9: Hexanoyl-[acp] + Malonyl-[acyl-carrier protein] <=> 3-Oxooctanoyl-[acp]. Hexanoyl-[acp] + Malonyl-[acyl-carrier protein] <=> 3-Oxooctanoyl-[acp] + CO2 + Acyl-carrier protein (R04957, EC 2.3.1.179, 2.3.1.41). Catalysed by 3-oxoacyl-[acyl-carrier-protein] synthase I: fabB; 3-oxoacyl-[acyl-carrier-protein] synthase II: fabF, Avi_2033.
Step 10: 3-Oxooctanoyl-[acp] <=> (3R)-3-Hydroxyoctanoyl-[acyl-carrier protein]. (3R)-3-Hydroxyoctanoyl-[acyl-carrier protein] + NADP+ <=> 3-Oxooctanoyl-[acp] + NADPH + H+ (R04536, EC 1.1.1.100). Catalysed by 3-oxoacyl-[acyl-carrier protein] reductase: Avi_1391, fabG, Avi_5308, Avi_5877, Avi_5878.
Step 11: (3R)-3-Hydroxyoctanoyl-[acyl-carrier protein] <=> trans-Oct-2-enoyl-[acp]. (3R)-3-Hydroxyoctanoyl-[acyl-carrier protein] <=> trans-Oct-2-enoyl-[acp] + H2O (R04537, EC 4.2.1.59). Catalysed by 3-hydroxyacyl-[acyl-carrier protein] dehydratase / trans-2-decenoyl-[acyl-carrier protein] isomerase: fabA; 3-hydroxyacyl-[acyl-carrier-protein] dehydratase: Avi_2030, fabZ.
Step 12: trans-Oct-2-enoyl-[acp] <=> Octanoyl-[acp]. Octanoyl-[acp] + NAD+ <=> trans-Oct-2-enoyl-[acp] + NADH + H+ (R04958, EC 1.3.1.9). Catalysed by enoyl-[acyl-carrier protein] reductase I: fabI. Alternatively: Octanoyl-[acp] + NADP+ <=> trans-Oct-2-enoyl-[acp] + NADPH + H+ (R04959, EC 1.3.1.10). Catalysed by enoyl-[acyl-carrier protein] reductase I: fabI.
Step 13: Octanoyl-[acp] + Malonyl-[acyl-carrier protein] <=> 3-Oxodecanoyl-[acp]. Octanoyl-[acp] + Malonyl-[acyl-carrier protein] <=> 3-Oxodecanoyl-[acp] + CO2 + Acyl-carrier protein (R04960, EC 2.3.1.179, 2.3.1.41). Catalysed by 3-oxoacyl-[acyl-carrier-protein] synthase I: fabB; 3-oxoacyl-[acyl-carrier-protein] synthase II: fabF, Avi_2033.
Step 14: 3-Oxodecanoyl-[acp] <=> (3R)-3-Hydroxydecanoyl-[acyl-carrier protein]. (3R)-3-Hydroxydecanoyl-[acyl-carrier protein] + NADP+ <=> 3-Oxodecanoyl-[acp] + NADPH (R04534, EC 1.1.1.100). Catalysed by 3-oxoacyl-[acyl-carrier protein] reductase: Avi_1391, fabG, Avi_5308, Avi_5877, Avi_5878.
Step 15: (3R)-3-Hydroxydecanoyl-[acyl-carrier protein] <=> trans-Dec-2-enoyl-[acp]. (3R)-3-Hydroxydecanoyl-[acyl-carrier protein] <=> trans-Dec-2-enoyl-[acp] + H2O (R04535, EC 4.2.1.59). Catalysed by 3-hydroxyacyl-[acyl-carrier protein] dehydratase / trans-2-decenoyl-[acyl-carrier protein] isomerase: fabA; 3-hydroxyacyl-[acyl-carrier-protein] dehydratase: Avi_2030, fabZ.
Step 16: trans-Dec-2-enoyl-[acp] <=> Decanoyl-[acp]. Decanoyl-[acp] + NAD+ <=> trans-Dec-2-enoyl-[acp] + NADH + H+ (R04961, EC 1.3.1.9). Catalysed by enoyl-[acyl-carrier protein] reductase I: fabI. Alternatively: Decanoyl-[acp] + NADP+ <=> trans-Dec-2-enoyl-[acp] + NADPH + H+ (R04962, EC 1.3.1.10). Catalysed by enoyl-[acyl-carrier protein] reductase I: fabI.
Step 17: Decanoyl-[acp] + Malonyl-[acyl-carrier protein] <=> 3-Oxododecanoyl-[acp]. Decanoyl-[acp] + Malonyl-[acyl-carrier protein] <=> 3-Oxododecanoyl-[acp] + CO2 + Acyl-carrier protein (R04963, EC 2.3.1.179, 2.3.1.41). Catalysed by 3-oxoacyl-[acyl-carrier-protein] synthase I: fabB; 3-oxoacyl-[acyl-carrier-protein] synthase II: fabF, Avi_2033.
Step 18: 3-Oxododecanoyl-[acp] <=> (3R)-3-Hydroxydodecanoyl-[acyl-carrier protein]. (3R)-3-Hydroxydodecanoyl-[acyl-carrier protein] + NADP+ <=> 3-Oxododecanoyl-[acp] + NADPH + H+ (R04964, EC 1.1.1.100). Catalysed by 3-oxoacyl-[acyl-carrier protein] reductase: Avi_1391, fabG, Avi_5308, Avi_5877, Avi_5878.
Step 19: (3R)-3-Hydroxydodecanoyl-[acyl-carrier protein] <=> trans-Dodec-2-enoyl-[acp]. (3R)-3-Hydroxydodecanoyl-[acyl-carrier protein] <=> trans-Dodec-2-enoyl-[acp] + H2O (R04965, EC 4.2.1.59). Catalysed by 3-hydroxyacyl-[acyl-carrier protein] dehydratase / trans-2-decenoyl-[acyl-carrier protein] isomerase: fabA; 3-hydroxyacyl-[acyl-carrier-protein] dehydratase: Avi_2030, fabZ.
Step 20: trans-Dodec-2-enoyl-[acp] <=> Dodecanoyl-[acyl-carrier protein]. Dodecanoyl-[acyl-carrier protein] + NAD+ <=> trans-Dodec-2-enoyl-[acp] + NADH + H+ (R04724, EC 1.3.1.9). Catalysed by enoyl-[acyl-carrier protein] reductase I: fabI. Alternatively: Dodecanoyl-[acyl-carrier protein] + NADP+ <=> trans-Dodec-2-enoyl-[acp] + NADPH + H+ (R04725, EC 1.3.1.10). Catalysed by enoyl-[acyl-carrier protein] reductase I: fabI.
Step 21: Dodecanoyl-[acyl-carrier protein] + Malonyl-[acyl-carrier protein] <=> 3-Oxotetradecanoyl-[acp]. Dodecanoyl-[acyl-carrier protein] + Malonyl-[acyl-carrier protein] <=> 3-Oxotetradecanoyl-[acp] + CO2 + Acyl-carrier protein (R04726, EC 2.3.1.179, 2.3.1.41). Catalysed by 3-oxoacyl-[acyl-carrier-protein] synthase I: fabB; 3-oxoacyl-[acyl-carrier-protein] synthase II: fabF, Avi_2033.
Step 22: 3-Oxotetradecanoyl-[acp] <=> (3R)-3-Hydroxytetradecanoyl-[acyl-carrier protein]. (3R)-3-Hydroxytetradecanoyl-[acyl-carrier protein] + NADP+ <=> 3-Oxotetradecanoyl-[acp] + NADPH + H+ (R04566, EC 1.1.1.100). Catalysed by 3-oxoacyl-[acyl-carrier protein] reductase: Avi_1391, fabG, Avi_5308, Avi_5877, Avi_5878.
Step 23: (3R)-3-Hydroxytetradecanoyl-[acyl-carrier protein] <=> trans-Tetradec-2-enoyl-[acp]. (3R)-3-Hydroxytetradecanoyl-[acyl-carrier protein] <=> trans-Tetradec-2-enoyl-[acp] + H2O (R04568, EC 4.2.1.59). Catalysed by 3-hydroxyacyl-[acyl-carrier protein] dehydratase / trans-2-decenoyl-[acyl-carrier protein] isomerase: fabA; 3-hydroxyacyl-[acyl-carrier-protein] dehydratase: Avi_2030, fabZ.
Step 24: trans-Tetradec-2-enoyl-[acp] <=> Tetradecanoyl-[acp]. Tetradecanoyl-[acp] + NAD+ <=> trans-Tetradec-2-enoyl-[acp] + NADH + H+ (R04966, EC 1.3.1.9). Catalysed by enoyl-[acyl-carrier protein] reductase I: fabI. Alternatively: Tetradecanoyl-[acp] + NADP+ <=> trans-Tetradec-2-enoyl-[acp] + NADPH + H+ (R04967, EC 1.3.1.10). Catalysed by enoyl-[acyl-carrier protein] reductase I: fabI.
Step 25: Tetradecanoyl-[acp] + Malonyl-[acyl-carrier protein] <=> 3-Oxohexadecanoyl-[acp]. Tetradecanoyl-[acp] + Malonyl-[acyl-carrier protein] <=> 3-Oxohexadecanoyl-[acp] + CO2 + Acyl-carrier protein (R04968, EC 2.3.1.179, 2.3.1.41). Catalysed by 3-oxoacyl-[acyl-carrier-protein] synthase I: fabB; 3-oxoacyl-[acyl-carrier-protein] synthase II: fabF, Avi_2033.
Step 26: 3-Oxohexadecanoyl-[acp] <=> (3R)-3-Hydroxypalmitoyl-[acyl-carrier protein]. (3R)-3-Hydroxypalmitoyl-[acyl-carrier protein] + NADP+ <=> 3-Oxohexadecanoyl-[acp] + NADPH + H+ (R04543, EC 1.1.1.100). Catalysed by 3-oxoacyl-[acyl-carrier protein] reductase: Avi_1391, fabG, Avi_5308, Avi_5877, Avi_5878.
Step 27: (3R)-3-Hydroxypalmitoyl-[acyl-carrier protein] <=> trans-Hexadec-2-enoyl-[acp]. (3R)-3-Hydroxypalmitoyl-[acyl-carrier protein] <=> trans-Hexadec-2-enoyl-[acp] + H2O (R04544, EC 4.2.1.59). Catalysed by 3-hydroxyacyl-[acyl-carrier protein] dehydratase / trans-2-decenoyl-[acyl-carrier protein] isomerase: fabA; 3-hydroxyacyl-[acyl-carrier-protein] dehydratase: Avi_2030, fabZ.
Step 28: trans-Hexadec-2-enoyl-[acp] <=> Hexadecanoyl-[acp]. Hexadecanoyl-[acp] + NAD+ <=> trans-Hexadec-2-enoyl-[acp] + NADH + H+ (R04969, EC 1.3.1.9). Catalysed by enoyl-[acyl-carrier protein] reductase I: fabI. Alternatively: Hexadecanoyl-[acp] + NADP+ <=> trans-Hexadec-2-enoyl-[acp] + NADPH + H+ (R04970, EC 1.3.1.10). Catalysed by enoyl-[acyl-carrier protein] reductase I: fabI.

[Reaction sequence 2]
Step 1: Acetyl-CoA + Oxaloacetate <=> Citrate. Citrate + CoA <=> Acetyl-CoA + H2O + Oxaloacetate (R00351, EC 2.3.3.1). Catalysed by citrate synthase: cisY (Avi_2563).
Step 2: Citrate <=> Isocitrate. Citrate <=> cis-Aconitate + H2O (R01325, EC 4.2.1.3). Catalysed by aconitate hydratase: acnA (Avi_4187). Then: Isocitrate <=> cis-Aconitate + H2O (R01900, EC 4.2.1.3). Catalysed by aconitate hydratase: acnA. Alternatively: Citrate <=> Isocitrate (R01324, EC 4.2.1.3). Catalysed by aconitate hydratase: acnA.
Step 3: Isocitrate <=> 2-Oxoglutarate. Isocitrate + NADP+ <=> Oxalosuccinate + NADPH + H+ (R01899, EC 1.1.1.42). Catalysed by isocitrate dehydrogenase: icdA (Avi_1913). Then: Oxalosuccinate <=> 2-Oxoglutarate + CO2 (R00268, EC 1.1.1.42). Catalysed by isocitrate dehydrogenase: icdA. Alternatively: Isocitrate + NADP+ <=> 2-Oxoglutarate + CO2 + NADPH + H+ (R00267, EC 1.1.1.42). Catalysed by isocitrate dehydrogenase: icdA.
Step 4: 2-Oxoglutarate + Enzyme N6-(lipoyl)lysine => [Dihydrolipoyllysine-residue succinyltransferase] S-succinyldihydrolipoyllysine. 2-Oxoglutarate + Thiamin diphosphate <=> 3-Carboxy-1-hydroxypropyl-ThPP + CO2 (R00621, EC 1.2.4.2). Catalysed by 2-oxoglutarate dehydrogenase E1 component: sucA (Avi_4122). Then: 3-Carboxy-1-hydroxypropyl-ThPP + Enzyme N6-(lipoyl)lysine <=> [Dihydrolipoyllysine-residue succinyltransferase] S-succinyldihydrolipoyllysine + Thiamin diphosphate (R03316, EC 1.2.4.2). Catalysed by 2-oxoglutarate dehydrogenase E1 component: sucA. Alternatively: 2-Oxoglutarate + Enzyme N6-(lipoyl)lysine <=> [Dihydrolipoyllysine-residue succinyltransferase] S-succinyldihydrolipoyllysine + CO2 (R01700, EC 1.2.4.2). Catalysed by 2-oxoglutarate dehydrogenase E1 component: sucA.
Step 5: [Dihydrolipoyllysine-residue succinyltransferase] S-succinyldihydrolipoyllysine => Succinyl-CoA + Enzyme N6-(dihydrolipoyl)lysine. Succinyl-CoA + Enzyme N6-(dihydrolipoyl)lysine <=> CoA + [Dihydrolipoyllysine-residue succinyltransferase] S-succinyldihydrolipoyllysine (R02570, EC 2.3.1.61). Catalysed by 2-oxoglutarate dehydrogenase E2 component (dihydrolipoamide succinyltransferase): sucB (Avi_4121).
Step 6: Enzyme N6-(dihydrolipoyl)lysine <=> Enzyme N6-(lipoyl)lysine. Enzyme N6-(dihydrolipoyl)lysine + NAD+ <=> Enzyme N6-(lipoyl)lysine + NADH + H+ (R07618, EC 1.8.1.4). Catalysed by dihydrolipoyl dehydrogenase: lpdA (Avi_2120), lpdA (Avi_4116).
Step 7: Succinyl-CoA <=> Succinate. ATP + Succinate + CoA <=> ADP + Orthophosphate + Succinyl-CoA (R00405, EC 6.2.1.5). Catalysed by succinyl-CoA synthetase alpha subunit: sucD (Avi_4124); succinyl-CoA synthetase beta subunit: sucC (Avi_4127). Alternatively: Succinyl-CoA + Acetate <=> Acetyl-CoA + Succinate (R10343, EC 2.8.3.18). Catalysed by succinyl-CoA:acetate CoA-transferase: Avi_0516.
Step 8: Succinate <=> Fumarate. Quinone + Succinate <=> Hydroquinone + Fumarate (R02164, EC 1.3.5.1). Catalysed by succinate dehydrogenase flavoprotein subunit: sdhA (Avi_4135); succinate dehydrogenase iron-sulfur subunit: sdhB (Avi_4134); succinate dehydrogenase cytochrome b subunit: sdhC (Avi_4137); succinate dehydrogenase membrane anchor subunit: sdhD (Avi_4136).
Step 9: Fumarate <=> (S)-Malate. (S)-Malate <=> Fumarate + H2O (R01082, EC 4.2.1.2). Catalysed by fumarate hydratase, class I: Avi_2076; fumarate hydratase, class II: fumC (Avi_2077).
Step 10: (S)-Malate <=> Oxaloacetate. (S)-Malate + NAD+ <=> Oxaloacetate + NADH + H+ (R00342, EC 1.1.1.37). Catalysed by malate dehydrogenase: mdh (Avi_4129). Alternatively: (S)-Malate + Quinone <=> Oxaloacetate + Hydroquinone (R00361, EC 1.1.5.4). Catalysed by malate dehydrogenase (quinone): mqo (Avi_0851).

[Reaction sequence 3 (genes listed for only part of it)]
Step 1: GTP <=> Formamidopyrimidine nucleoside triphosphate. GTP + H2O <=> Formamidopyrimidine nucleoside triphosphate (R00428, EC 3.5.4.16). Catalysed by GTP cyclohydrolase IA: folE (Avi_2207).
Step 2: Formamidopyrimidine nucleoside triphosphate <=> 2,5-Diaminopyrimidine nucleoside triphosphate. Formamidopyrimidine nucleoside triphosphate + H2O <=> 2,5-Diaminopyrimidine nucleoside triphosphate + Formate (R05046, EC 3.5.4.16). Catalysed by GTP cyclohydrolase IA: folE.
Step 3: 2,5-Diaminopyrimidine nucleoside triphosphate <=> 2,5-Diamino-6-(5'-triphosphoryl-3',4'-trihydroxy-2'-oxopentyl)-amino-4-oxopyrimidine (R05048, EC 3.5.4.16). Catalysed by GTP cyclohydrolase IA: folE.
Step 4: 2,5-Diamino-6-(5'-triphosphoryl-3',4'-trihydroxy-2'-oxopentyl)-amino-4-oxopyrimidine <=> 7,8-Dihydroneopterin 3'-triphosphate. 7,8-Dihydroneopterin 3'-triphosphate + H2O <=> 2,5-Diamino-6-(5'-triphosphoryl-3',4'-trihydroxy-2'-oxopentyl)-amino-4-oxopyrimidine (R04639, EC 3.5.4.16). Catalysed by GTP cyclohydrolase IA: folE.
Step 5: 7,8-Dihydroneopterin 3'-triphosphate <=> Dihydroneopterin phosphate. Reaction R04638. No gene is listed for this step.
Step 6: Dihydroneopterin phosphate <=> 7,8-Dihydroneopterin. Reaction R04621. No gene is listed for this step.
  Alternative to steps 5-6: 7,8-Dihydroneopterin 3'-triphosphate <=> 7,8-Dihydroneopterin. 7,8-Dihydroneopterin 3'-triphosphate + 3 H2O <=> 7,8-Dihydroneopterin + 3 Orthophosphate (R04620, EC 3.1.3.1). Catalysed by alkaline phosphatase: Avi_0605; alkaline phosphatase D: Avi_4157.
Step 7: 7,8-Dihydroneopterin <=> 6-(Hydroxymethyl)-7,8-dihydropterin. 7,8-Dihydroneopterin <=> Glycolaldehyde + 6-(Hydroxymethyl)-7,8-dihydropterin (R03504, EC 4.1.2.25). Catalysed by 7,8-dihydroneopterin aldolase/epimerase/oxygenase: folB (Avi_2247).
Step 8: 6-(Hydroxymethyl)-7,8-dihydropterin <=> 6-Hydroxymethyl-7,8-dihydropterin diphosphate. ATP + 6-(Hydroxymethyl)-7,8-dihydropterin <=> AMP + 6-Hydroxymethyl-7,8-dihydropterin diphosphate (R03503, EC 2.7.6.3). Catalysed by 2-amino-4-hydroxy-6-hydroxymethyldihydropteridine diphosphokinase: folK (Avi_2248).
Step 9: From the product of step 7: 6-(Hydroxymethyl)-7,8-dihydropterin <=> Dihydropteroate. 6-(Hydroxymethyl)-7,8-dihydropterin + 4-Aminobenzoate <=> Dihydropteroate + H2O (R03066, EC 2.5.1.15). Catalysed by dihydropteroate synthase: folP (Avi_2246).
Step 10: From the product of step 8: 6-Hydroxymethyl-7,8-dihydropterin diphosphate <=> Dihydropteroate. 6-Hydroxymethyl-7,8-dihydropterin diphosphate + 4-Aminobenzoate <=> Diphosphate + Dihydropteroate (R03067, EC 2.5.1.15). Catalysed by dihydropteroate synthase: folP.
Step 11: Dihydropteroate <=> Dihydrofolate. ATP + Dihydropteroate + L-Glutamate <=> ADP + Orthophosphate + Dihydrofolate (R02237, EC 6.3.2.12, 6.3.2.17). Catalysed by dihydrofolate synthase / folylpolyglutamate synthase: folC (Avi_0024).
Step 12: Dihydrofolate <=> Tetrahydrofolate. Tetrahydrofolate + NAD+ <=> Dihydrofolate + NADH + H+ (R00936, EC 1.5.1.3). Catalysed by dihydrofolate reductase: folA (Avi_2819). Alternatively: Tetrahydrofolate + NADP+ <=> Dihydrofolate + NADPH + H+ (R00939, EC 1.5.1.3). Catalysed by dihydrofolate reductase: folA.

[Reaction sequence 4]
Step 1: beta-D-Glucose 6-phosphate <=> D-Glucono-1,5-lactone 6-phosphate. beta-D-Glucose 6-phosphate + NADP+ <=> D-Glucono-1,5-lactone 6-phosphate + NADPH + H+ (R02736, EC 1.1.1.363, 1.1.1.49). Catalysed by glucose-6-phosphate 1-dehydrogenase: zwf (Avi_0798), Avi_7570. Alternatively: beta-D-Glucose 6-phosphate + NAD+ <=> D-Glucono-1,5-lactone 6-phosphate + NADH + H+ (R10907, EC 1.1.1.363). Catalysed by glucose-6-phosphate 1-dehydrogenase: zwf, Avi_7570.
Step 2: D-Glucono-1,5-lactone 6-phosphate <=> 6-Phospho-D-gluconate. D-Glucono-1,5-lactone 6-phosphate + H2O <=> 6-Phospho-D-gluconate (R02035, EC 3.1.1.31). Catalysed by 6-phosphogluconolactonase: pgl (Avi_0797).
Step 3: 6-Phospho-D-gluconate <=> D-Ribulose 5-phosphate. 6-Phospho-D-gluconate + NADP+ <=> D-Ribulose 5-phosphate + CO2 + NADPH + H+ (R01528, EC 1.1.1.44). Catalysed by 6-phosphogluconate dehydrogenase: gnd (Avi_2396), Avi_7571. Alternatively: 6-Phospho-D-gluconate + NAD+ <=> D-Ribulose 5-phosphate + CO2 + NADH + H+ (R10221, EC 1.1.1.343). Catalysed by 6-phosphogluconate dehydrogenase: gnd, Avi_7571.
Step 4: D-Ribulose 5-phosphate <=> D-Xylulose 5-phosphate (R01529, EC 5.1.3.1). Catalysed by ribulose-phosphate 3-epimerase: rpe (Avi_2419).
Step 5: From the product of step 3: D-Ribulose 5-phosphate <=> D-Ribose 5-phosphate. D-Ribose 5-phosphate <=> D-Ribulose 5-phosphate (R01056, EC 5.3.1.6). Catalysed by ribose 5-phosphate isomerase A: rpiA (Avi_2081).
Step 6: D-Ribose 5-phosphate + D-Xylulose 5-phosphate <=> Sedoheptulose 7-phosphate + D-Glyceraldehyde 3-phosphate. Sedoheptulose 7-phosphate + D-Glyceraldehyde 3-phosphate <=> D-Ribose 5-phosphate + D-Xylulose 5-phosphate (R01641, EC 2.2.1.1). Catalysed by transketolase: tktA (Avi_3638).
Step 7: Sedoheptulose 7-phosphate + D-Glyceraldehyde 3-phosphate <=> D-Erythrose 4-phosphate + D-Fructose 6-phosphate (R08575, EC 2.2.1.2). Catalysed by transaldolase: tal (Avi_3850).
Step 8: D-Erythrose 4-phosphate + D-Xylulose 5-phosphate <=> D-Fructose 6-phosphate + D-Glyceraldehyde 3-phosphate. D-Fructose 6-phosphate + D-Glyceraldehyde 3-phosphate <=> D-Erythrose 4-phosphate + D-Xylulose 5-phosphate (R01067, EC 2.2.1.1). Catalysed by transketolase: tktA.
Step 9: D-Fructose 6-phosphate <=> alpha-D-Glucose 6-phosphate. alpha-D-Glucose 6-phosphate <=> D-Fructose 6-phosphate (R13199, EC 5.3.1.9). Catalysed by glucose-6-phosphate isomerase: pgi (Avi_0534).
Step 10: alpha-D-Glucose 6-phosphate <=> beta-D-Glucose 6-phosphate (R02739, EC 5.3.1.9). Catalysed by glucose-6-phosphate isomerase: pgi.

[Reaction sequence 5]
Step 1: Pyruvate <=> (S)-2-Acetolactate. (S)-2-Acetolactate + CO2 <=> 2 Pyruvate (R00226, EC 2.2.1.6). Catalysed by acetolactate synthase I/II/III large subunit: ilvI (Avi_2802), iivG (Avi_2933); acetolactate synthase I/III small subunit: ilvN (Avi_2801).
Step 2: (S)-2-Acetolactate <=> 3-Hydroxy-3-methyl-2-oxobutanoic acid (R05071, EC 1.1.1.86). Catalysed by ketol-acid reductoisomerase: ilvC (Avi_2778).
Step 3: 3-Hydroxy-3-methyl-2-oxobutanoic acid => (R)-2,3-Dihydroxy-3-methylbutanoate. (R)-2,3-Dihydroxy-3-methylbutanoate + NADP+ <=> 3-Hydroxy-3-methyl-2-oxobutanoic acid + NADPH + H+ (R04440, EC 1.1.1.86). Catalysed by ketol-acid reductoisomerase: ilvC.
  Alternative to steps 2-3: (S)-2-Acetolactate => (R)-2,3-Dihydroxy-3-methylbutanoate. (R)-2,3-Dihydroxy-3-methylbutanoate + NADP+ <=> (S)-2-Acetolactate + NADPH + H+ (R04439, EC 1.1.1.86). Catalysed by ketol-acid reductoisomerase: ilvC.
Step 4: (R)-2,3-Dihydroxy-3-methylbutanoate <=> 3-Methyl-2-oxobutanoic acid. (R)-2,3-Dihydroxy-3-methylbutanoate <=> 3-Methyl-2-oxobutanoic acid + H2O (R04441, EC 4.2.1.9). Catalysed by dihydroxy-acid dehydratase: ilvD (Avi_2414).
Step 5: 3-Methyl-2-oxobutanoic acid <=> L-Valine. L-Valine + 2-Oxoglutarate <=> 3-Methyl-2-oxobutanoic acid + L-Glutamate (R01214, EC 2.6.1.42). Catalysed by branched-chain amino acid aminotransferase: ilvE (Avi_1251), Avi_1393.
Step 6: New starting compound: 2-Oxobutanoate <=> (S)-2-Aceto-2-hydroxybutanoate. Pyruvate + 2-Oxobutanoate <=> (S)-2-Aceto-2-hydroxybutanoate + CO2 (R08648, EC 2.2.1.6). Catalysed by acetolactate synthase I/II/III large subunit: ilvI, iivG; acetolactate synthase I/III small subunit: ilvN.
Step 7: (S)-2-Aceto-2-hydroxybutanoate <=> (R)-3-Hydroxy-3-methyl-2-oxopentanoate (R05069, EC 1.1.1.86). Catalysed by ketol-acid reductoisomerase: ilvC.
Step 8: (R)-3-Hydroxy-3-methyl-2-oxopentanoate => (R)-2,3-Dihydroxy-3-methylpentanoate. (R)-2,3-Dihydroxy-3-methylpentanoate + NADP+ <=> (R)-3-Hydroxy-3-methyl-2-oxopentanoate + NADPH + H+ (R05068, EC 1.1.1.86). Catalysed by ketol-acid reductoisomerase: ilvC.
Step 9: (R)-2,3-Dihydroxy-3-methylpentanoate <=> (S)-3-Methyl-2-oxopentanoic acid. (R)-2,3-Dihydroxy-3-methylpentanoate <=> (S)-3-Methyl-2-oxopentanoic acid + H2O (R05070, EC 4.2.1.9). Catalysed by dihydroxy-acid dehydratase: ilvD.
Step 10: (S)-3-Methyl-2-oxopentanoic acid <=> L-Isoleucine. L-Isoleucine + 2-Oxoglutarate <=> (S)-3-Methyl-2-oxopentanoic acid + L-Glutamate (R02199, EC 2.6.1.42). Catalysed by branched-chain amino acid aminotransferase: ilvE, Avi_1393.

[Reaction sequence 6]
Step 1: 5-Phospho-alpha-D-ribose 1-diphosphate + L-Glutamine <=> 5-Phosphoribosylamine. 5-Phosphoribosylamine + Diphosphate + L-Glutamate <=> L-Glutamine + 5-Phospho-alpha-D-ribose 1-diphosphate + H2O (R01072, EC 2.4.2.14). Catalysed by amidophosphoribosyltransferase: purF (Avi_1499).
Step 2: 5-Phosphoribosylamine <=> 5'-Phosphoribosylglycinamide. ATP + 5-Phosphoribosylamine + Glycine <=> ADP + Orthophosphate + 5'-Phosphoribosylglycinamide (R04144, EC 6.3.4.13). Catalysed by phosphoribosylamine---glycine ligase: purD (Avi_0960).
Step 3: 5'-Phosphoribosylglycinamide <=> 5'-Phosphoribosyl-N-formylglycinamide. 10-Formyltetrahydrofolate + 5'-Phosphoribosylglycinamide <=> Tetrahydrofolate + 5'-Phosphoribosyl-N-formylglycinamide (R04325, EC 2.1.2.2). Catalysed by phosphoribosylglycinamide formyltransferase 1: purN (Avi_1574).
Step 4: 5'-Phosphoribosyl-N-formylglycinamide <=> 2-(Formamido)-N1-(5'-phosphoribosyl)acetamidine. ATP + 5'-Phosphoribosyl-N-formylglycinamide + L-Glutamine + H2O <=> ADP + Orthophosphate + 2-(Formamido)-N1-(5'-phosphoribosyl)acetamidine + L-Glutamate (R04463, EC 6.3.5.3). Catalysed by phosphoribosylformylglycinamidine synthase subunit PurS: purS (Avi_1905); phosphoribosylformylglycinamidine synthase subunit PurQ / glutaminase: purQ (Avi_1902); phosphoribosylformylglycinamidine synthase subunit PurL: purL (Avi_1941).
Step 5: 2-(Formamido)-N1-(5'-phosphoribosyl)acetamidine <=> Aminoimidazole ribotide. ATP + 2-(Formamido)-N1-(5'-phosphoribosyl)acetamidine <=> ADP + Orthophosphate + Aminoimidazole ribotide (R04208, EC 6.3.3.1). Catalysed by phosphoribosylformylglycinamidine cyclo-ligase: garS (Avi_1575).
Step 6: Aminoimidazole ribotide <=> 5-Carboxyamino-1-(5-phospho-D-ribosyl)imidazole. ATP + Aminoimidazole ribotide + HCO3- <=> ADP + Orthophosphate + 5-Carboxyamino-1-(5-phospho-D-ribosyl)imidazole (R07404, EC 6.3.4.18). Catalysed by 5-(carboxyamino)imidazole ribonucleotide synthase: purK (Avi_3684).
Step 7: 5-Carboxyamino-1-(5-phospho-D-ribosyl)imidazole <=> 1-(5-Phospho-D-ribosyl)-5-amino-4-imidazolecarboxylate (R07405, EC 5.4.99.18). Catalysed by 5-(carboxyamino)imidazole ribonucleotide mutase: purE (Avi_3683).
Step 8: 1-(5-Phospho-D-ribosyl)-5-amino-4-imidazolecarboxylate <=> 1-(5'-Phosphoribosyl)-5-amino-4-(N-succinocarboxamide)-imidazole. ATP + 1-(5-Phospho-D-ribosyl)-5-amino-4-imidazolecarboxylate + L-Aspartate <=> ADP + Orthophosphate + 1-(5'-Phosphoribosyl)-5-amino-4-(N-succinocarboxamide)-imidazole (R04591, EC 6.3.2.6). Catalysed by phosphoribosylaminoimidazole-succinocarboxamide synthase: purC (Avi_1906), purC (Avi_6031).
Step 9: 1-(5'-Phosphoribosyl)-5-amino-4-(N-succinocarboxamide)-imidazole <=> 1-(5'-Phosphoribosyl)-5-amino-4-imidazolecarboxamide. 1-(5'-Phosphoribosyl)-5-amino-4-(N-succinocarboxamide)-imidazole <=> Fumarate + 1-(5'-Phosphoribosyl)-5-amino-4-imidazolecarboxamide (R04559, EC 4.3.2.2). Catalysed by adenylosuccinate lyase: purB (Avi_2417).
Step 10: 1-(5'-Phosphoribosyl)-5-amino-4-imidazolecarboxamide <=> 1-(5'-Phosphoribosyl)-5-formamido-4-imidazolecarboxamide. 10-Formyltetrahydrofolate + 1-(5'-Phosphoribosyl)-5-amino-4-imidazolecarboxamide <=> Tetrahydrofolate + 1-(5'-Phosphoribosyl)-5-formamido-4-imidazolecarboxamide (R04560, EC 2.1.2.3). Catalysed by phosphoribosylaminoimidazolecarboxamide formyltransferase / IMP cyclohydrolase: purH (Avi_4292).
Step 11: 1-(5'-Phosphoribosyl)-5-formamido-4-imidazolecarboxamide <=> IMP. IMP + H2O <=> 1-(5'-Phosphoribosyl)-5-formamido-4-imidazolecarboxamide (R01127, EC 3.5.4.10). Catalysed by phosphoribosylaminoimidazolecarboxamide formyltransferase / IMP cyclohydrolase: purH.

[Reaction sequence 7]
Step 1: 5-Phospho-alpha-D-ribose 1-diphosphate <=> 1-(5-Phospho-D-ribosyl)-ATP. 1-(5-Phospho-D-ribosyl)-ATP + Diphosphate <=> ATP + 5-Phospho-alpha-D-ribose 1-diphosphate (R01071, EC 2.4.2.17). Catalysed by ATP phosphoribosyltransferase: hisG (Avi_5794); ATP phosphoribosyltransferase regulatory subunit: hisS (Avi_5795).
Step 2: 1-(5-Phospho-D-ribosyl)-ATP <=> Phosphoribosyl-AMP. 1-(5-Phospho-D-ribosyl)-ATP + H2O <=> Phosphoribosyl-AMP + Diphosphate (R04035, EC 3.6.1.31). Catalysed by phosphoribosyl-ATP pyrophosphohydrolase: hisE (Avi_0038).
Step 3: Phosphoribosyl-AMP <=> 5-(5-Phospho-D-ribosylaminoformimino)-1-(5-phosphoribosyl)-imidazole-4-carboxamide. Phosphoribosyl-AMP + H2O <=> 5-(5-Phospho-D-ribosylaminoformimino)-1-(5-phosphoribosyl)-imidazole-4-carboxamide (R04037, EC 3.5.4.19). Catalysed by phosphoribosyl-AMP cyclohydrolase: hisI (Avi_2205).
Step 4: 5-(5-Phospho-D-ribosylaminoformimino)-1-(5-phosphoribosyl)-imidazole-4-carboxamide <=> N-(5'-Phospho-D-1'-ribulosylformimino)-5-amino-1-(5''-phospho-D-ribosyl)-4-imidazolecarboxamide (R04640, EC 5.3.1.16). Catalysed by phosphoribosylformimino-5-aminoimidazole carboxamide ribotide isomerase: hisA (Avi_0036).
Step 5: N-(5'-Phospho-D-1'-ribulosylformimino)-5-amino-1-(5''-phospho-D-ribosyl)-4-imidazolecarboxamide <=> D-erythro-1-(Imidazol-4-yl)glycerol 3-phosphate. N-(5'-Phospho-D-1'-ribulosylformimino)-5-amino-1-(5''-phospho-D-ribosyl)-4-imidazolecarboxamide + L-Glutamine <=> D-erythro-1-(Imidazol-4-yl)glycerol 3-phosphate + 1-(5'-Phosphoribosyl)-5-amino-4-imidazolecarboxamide + L-Glutamate (R04558, EC 4.3.2.10). Catalysed by imidazole glycerol-phosphate synthase subunit HisF: hisF (Avi_0037); imidazole glycerol-phosphate synthase subunit HisH: hisH (Avi_0035).
Step 6: D-erythro-1-(Imidazol-4-yl)glycerol 3-phosphate <=> 3-(Imidazol-4-yl)-2-oxopropyl phosphate. D-erythro-1-(Imidazol-4-yl)glycerol 3-phosphate <=> 3-(Imidazol-4-yl)-2-oxopropyl phosphate + H2O (R03457, EC 4.2.1.19). Catalysed by imidazoleglycerol-phosphate dehydratase: hisB (Avi_0033).
Step 7: 3-(Imidazol-4-yl)-2-oxopropyl phosphate <=> L-Histidinol phosphate. L-Histidinol phosphate + 2-Oxoglutarate <=> 3-(Imidazol-4-yl)-2-oxopropyl phosphate + L-Glutamate (R03243, EC 2.6.1.9). Catalysed by histidinol-phosphate aminotransferase: hisC (Avi_1423), hisC (Avi_2955), hisC (Avi_4034), hisC (Avi_9607).
Step 8: L-Histidinol phosphate <=> L-Histidinol. L-Histidinol phosphate + H2O <=> L-Histidinol + Orthophosphate (R03013, EC 3.1.3.15). Catalysed by histidinol-phosphatase (PHP family): Avi_7588; histidinol-phosphatase: Avi_3743.
Step 9: L-Histidinol <=> L-Histidinal. L-Histidinol + NAD+ <=> L-Histidinal + NADH + H+ (R03012, EC 1.1.1.23). Catalysed by histidinol dehydrogenase: hisD (Avi_0643).
Step 10: L-Histidinal <=> L-Histidine. L-Histidinal + H2O + NAD+ <=> L-Histidine + NADH + H+ (R01163, EC 1.1.1.23). Catalysed by histidinol dehydrogenase: hisD.

[Reaction sequence 8]
Step 1: L-Aspartate <=> 4-Phospho-L-aspartate. ATP + L-Aspartate <=> ADP + 4-Phospho-L-aspartate (R00480, EC 2.7.2.4). Catalysed by aspartate kinase: lysC (Avi_3957).
Step 2: 4-Phospho-L-aspartate <=> L-Aspartate 4-semialdehyde. L-Aspartate 4-semialdehyde + Orthophosphate + NADP+ <=> 4-Phospho-L-aspartate + NADPH + H+ (R02291, EC 1.2.1.11). Catalysed by aspartate-semialdehyde dehydrogenase: asd (Avi_4363).

Name of this pathway: Metabolic pathways - Allorhizobium ampelinum
KEGG pathway avi01100
Class: Pathway map
